One subsystem of iCHO2291_ec (LewisLabUCSD/iCHO3K), a genome-scale metabolic model of an organism or community that the file does not name: 45 reactions and 46 genes.

1. adenosylmethionine decarboxylase, EC 4.1.1.50
   H+ + S-Adenosyl-L-methionine => CO2 + S-Adenosylmethioninamine  (cytoplasm)
   Genes: (100774596) or (100769515)

2. arginine decarboxylase (m), EC 4.1.1.19
   H+ + L-argininium(1+) => CO2 + agmatinium(2+)  (mitochondrion)
   Genes: 100774865

3. agmatinase (m), EC 3.5.3.11
   H2O + agmatinium(2+) => Urea + 1,4-butanediammonium  (mitochondrion)
   Genes: 100752066

4. D-arginine oxidase, perixosomal, EC 1.4.3.3
   O2 + H2O + D-argininium(1+) => Hydrogen peroxide + Ammonium + 5-guanidino-2-oxopentanoic acid  (peroxisome)
   Genes: 100689280

5. D-ornithine oxidase, perixosomal, EC 1.4.3.3
   O2 + H2O + D-ornithinium(1+) => Hydrogen peroxide + Ammonium + 5-amino-2-oxopentanoic acid  (peroxisome)
   Genes: 100689280

6. D-proline oxidase, perixosomal, EC 1.4.3.3
   O2 + D-proline => H+ + Hydrogen peroxide + 1-pyrroline-2-carboxylate  (peroxisome)
   Genes: 100689280

7. L-glutamate 5-semialdehyde dehydratase, reversible
   L-Glutamate 5-semialdehyde <=> H2O + H+ + 1-Pyrroline-5-carboxylate  (cytoplasm)

8. pyrroline-5-carboxylate reductase, EC 1.5.1.2
   2 H+ + NADPH(-4) + 1-Pyrroline-5-carboxylate => NADP(-3) + L-proline  (cytoplasm)
   Genes: 100758600

9. L-hydroxyproline reductase (NADP), EC 1.5.1.2
   NADP(-3) + trans-4-hydroxy-L-proline <=> 2 H+ + NADPH(-4) + (3R,5S)-1-pyrroline-3-hydroxy-5-carboxylate  (cytoplasm)
   Genes: 100751666

10. L-hydroxyproline reductase (NAD), EC 1.5.1.2
   NAD(1-) + trans-4-hydroxy-L-proline <=> 2 H+ + NADH(2-) + (3R,5S)-1-pyrroline-3-hydroxy-5-carboxylate  (cytoplasm)
   Genes: 100751666

11. Nitric Oxide Synthase (intermediate forming), EC 1.14.14.47
   O2 + H+ + NADPH(-4) + L-argininium(1+) => H2O + NADP(-3) + N-(omega)-Hydroxyarginine  (cytoplasm)
   Genes: (100758127) or (100760062) or (100769961)

12. Nitric Oxide Synthase (NO forming), EC 1.14.14.47
   2 O2 + NADPH(-4) + 2 N-(omega)-Hydroxyarginine => 2 H2O + H+ + NADP(-3) + 2 L-citrulline + 2 Nitric oxide  (cytoplasm)
   Genes: (100769961) or (100758127) or (100760062)

13. N-(omega)-Hydroxyarginine,NADPH:oxygen oxidoreductase (nitric-oxide-forming), EC 1.14.13.39
   O2 + 2 N-(omega)-Hydroxyarginine <=> 2 L-citrulline + 2 Nitric oxide  (cytoplasm)
   Genes: 100752211 or 103158988 or 100773531

14. L-ProlineNAD+ 5-oxidoreductase, EC 1.5.1.2
   NAD(1-) + L-proline => 2 H+ + NADH(2-) + 1-Pyrroline-5-carboxylate  (cytoplasm)
   Genes: 100773901

15. Proline dehydrogenase, EC 1.5.5.2
   L-proline + FAD => H+ + FADH2 + 1-Pyrroline-5-carboxylate  (cytoplasm)
   Genes: 100773901

16. L-glutamate 5-semialdehyde dehydratase, reversible, mitochondrial
   L-Glutamate 5-semialdehyde => H+ + H2O + 1-Pyrroline-5-carboxylate  (mitochondrion)

17. pyrroline-5-carboxylate reductase (m), EC 1.5.1.2
   2 H+ + NADPH(-4) + 1-Pyrroline-5-carboxylate => NADP(-3) + L-proline  (mitochondrion)
   Genes: 100767919

18. trans-4-Hydroxy-L-proline:NAD+ 5-oxidoreductase Arginine and proline metabolism EC:1.5.1.2
   NADP(-3) + trans-4-hydroxy-L-proline <=> 2 H+ + NADPH(-4) + (3R,5S)-1-pyrroline-3-hydroxy-5-carboxylate  (mitochondrion)
   Genes: (100767919) or (100751666)

19. trans-4-Hydroxy-L-proline:NAD+ 5-oxidoreductase Arginine and proline metabolism EC:1.5.1.2, EC 1.5.1.12
   NAD(1-) + trans-4-hydroxy-L-proline <=> 2 H+ + NADH(2-) + (3R,5S)-1-pyrroline-3-hydroxy-5-carboxylate  (mitochondrion)
   Genes: (100767919) or (100751666)

20. L-1-pyrroline-3-hydroxy-5-carboxylate dehydrogenase, EC 1.2.1.88
   2 H2O + NAD(1-) + (3R,5S)-1-pyrroline-3-hydroxy-5-carboxylate => H+ + NADH(2-) + erythro-4-hydroxy-L-glutamate(1-)  (mitochondrion)
   Genes: 100764994

21. L-4-hydroxyglutamate semialdehyde dehydrogenase, mitochondrial, EC 1.2.1.88
   H2O + NAD(1-) + L-4-hydroxyglutamic semialdehyde <=> 2 H+ + NADH(2-) + erythro-4-hydroxy-L-glutamate(1-)  (mitochondrion)
   Genes: 100764994

22. L-erythro-4-Hydroxyglutamate:2-oxoglutarate aminotransferase 2, mitochondrial, EC 2.6.1.21
   erythro-4-hydroxy-L-glutamate(1-) + Oxaloacetate => L-aspartate(1-) + 4-hydroxy-2-oxoglutarate(2-)  (mitochondrion)
   Genes: 100762838

23. 2-dehydro-3-deoxy-phosphogluconate aldolase, mitochondrial, EC 4.1.2.14
   4-hydroxy-2-oxoglutarate(2-) <=> pyruvate + Glyoxylate; oxoethanoate  (mitochondrion)
   Genes: 100759109

24. L-erythro-4-Hydroxyglutamate:2-oxoglutarate aminotransferase, mitochondrial, EC 2.6.1.1
   2-Oxoglutarate + erythro-4-hydroxy-L-glutamate(1-) => L-glutamate(1-) + 4-hydroxy-2-oxoglutarate(2-)  (mitochondrion)
   Genes: 100762838

25. pyrroline-5-carboxylate reductase (m), EC 1.5.1.2
   2 H+ + NADH(2-) + 1-Pyrroline-5-carboxylate => NAD(1-) + L-proline  (mitochondrion)
   Genes: 100767919

26. N4-Acetylaminobutanal:NAD+ oxidoreductase (m), EC 1.2.1.3
   H2O + NAD(1-) + 4-acetamidobutanal => 2 H+ + NADH(2-) + 4-acetamidobutanoate  (mitochondrion)
   Genes: (100765516) or (100764994) or (100772225)

27. proline oxidase (NAD), mitochondrial, EC 1.5.5.2
   NAD(1-) + L-proline => 2 H+ + NADH(2-) + 1-Pyrroline-5-carboxylate  (mitochondrion)
   Genes: (100750856) or (100773901)

28. L-Proline,2-oxoglutarate:oxygen oxidoreductase (4-hydroxylating) (ER), EC 1.14.11.2
   O2 + 2-Oxoglutarate + L-proline => trans-4-hydroxy-L-proline + CO2 + Succinate  (mitochondrion)
   Genes: (100757890) and (100689433) or (100760683) and (100689433) or (100766769) and (100689433)

29. Proline dehydrogenase (m), EC 1.5.5.2
   FAD + L-proline => H+ + FADH2 + 1-Pyrroline-5-carboxylate  (mitochondrion)
   Genes: (100750856) or (100773901)

30. L-1-Pyrroline-3-hydroxy-5-carboxylate spontaneous conversion to L-4-Hydroxyglutamate semialdehyde, mitochondrial
   H+ + H2O + (3R,5S)-1-pyrroline-3-hydroxy-5-carboxylate => L-4-hydroxyglutamic semialdehyde  (mitochondrion)

31. L-1-pyrroline-3-hydroxy-5-carboxylate dehydrogenase (NADP), EC 1.2.1.88
   2 H2O + NADP(-3) + (3R,5S)-1-pyrroline-3-hydroxy-5-carboxylate => H+ + NADPH(-4) + erythro-4-hydroxy-L-glutamate(1-)  (mitochondrion)

32. 5'-methylthioadenosine phosphorylase, EC 2.4.2.28
   phosphate + 5-Methylthioadenosine => adenine + 5-S-Methylthio-5-deoxy-D-ribose 1-phosphate  (cytoplasm)
   Genes: 100761485

33. 5-methylthioribose-1-phosphate isomerase, EC 5.3.1.23
   5-S-Methylthio-5-deoxy-D-ribose 1-phosphate <=> 5-Methylthio-5-deoxy-D-ribulose 1-phosphate  (cytoplasm)
   Genes: 100765916

34. 5-Methylthio-5-deoxy-D-ribulose 1-phosphate dehydratase, EC 4.2.1.109
   5-Methylthio-5-deoxy-D-ribulose 1-phosphate => H2O + 2,3-diketo-5-methylthio-1-phosphopentane  (cytoplasm)
   Genes: 100774834

35. 2,3-diketo-5-methylthio-1-phosphopentane phosphatase
   H2O + 2,3-diketo-5-methylthio-1-phosphopentane => phosphate + 1,2-dihydroxy-5-(methylthio)pent-1-en-3-one  (cytoplasm)
   Genes: 100767312

36. 1,2-dihydroxy-3-keto-5-methylthiopentene dioxygenase
   O2 + 1,2-dihydroxy-5-(methylthio)pent-1-en-3-one => 2 H+ + Formate + 2-keto-4-methylthiobutyrate  (cytoplasm)
   Genes: 100754671

37. 2-keto-4-methylthiobutyrate transamination, EC 2.6.1.-
   2 H+ + L-glutamine + 2-keto-4-methylthiobutyrate => L-glutamate(1-) + L-methionine  (cytoplasm)

38. 2-keto-4-methylthiobutyrate transamination, EC 2.6.1.-
   L-glutamate(1-) + 2-keto-4-methylthiobutyrate => 2-Oxoglutarate + L-methionine  (cytoplasm)

39. L-erythro-4-Hydroxyglutamate:2-oxoglutarate aminotransferase, EC 2.6.1.1
   2-Oxoglutarate + erythro-4-hydroxy-L-glutamate(1-) => L-glutamate(1-) + 4-hydroxy-2-oxoglutarate(2-)  (cytoplasm)
   Genes: 100762297

40. Putrescine acetyltransferase, EC 2.3.1.57
   Acetyl-CoA + 1,4-butanediammonium => H+ + CoA + N-acetylputrescinium  (cytoplasm)
   Genes: (100689427) or (100757665)

41. N-acetylputrescine: oxygen oxireductase (deaminating), EC 1.4.3.4
   O2 + H2O + N-acetylputrescinium => Ammonium + Hydrogen peroxide + 4-acetamidobutanal  (cytoplasm)
   Genes: (100760815) or (100759648)

42. N4-Acetylaminobutanal:NAD+ oxidoreductase, EC 1.2.1.3
   H2O + NAD(1-) + 4-acetamidobutanal => 2 H+ + NADH(2-) + 4-acetamidobutanoate  (cytoplasm)
   Genes: (100761706) or (100768654) or (100757658) or (100768367) or (100756509) or (100758951) or (100772304)

43. Putrescine:oxygen oxidoreductase (deaminating), EC 1.4.3.22
   O2 + H2O + 1,4-butanediammonium => Ammonium + Hydrogen peroxide + 4-Aminobutanal  (cytoplasm)
   Genes: (100771382) or (100762926) or (100762635)

44. Spermine acetyltransferase, EC 2.3.1.57
   Acetyl-CoA + spermine(4+) => H+ + CoA + N(1)-acetylsperminium(3+)  (cytoplasm)
   Genes: (100757665) or (100689427)

45. Trans-3-Hydroxyl-L-Proline Dehydratase, EC 4.2.1.77
   Trans 3 Hydroxy L proline => H+ + H2O + 1-pyrroline-2-carboxylate  (peroxisome)
   Genes: 100764709

Genes: 100764994, 100774596, 100769515, 100752066, 100760815, 100759648, 100754671, 100774865, 100767312, 100689280, 100759109, 100762297, 100762838, 100767919, 100751666, 100774834, 100761485, 100765916, 100761706, 100768654, 100757658, 100768367, 100756509, 100758951, 100772304, 100765516, 100772225, 100758127, 100760062, 100769961, 100758600, 100773901, 100750856, 100757890, 100689433, 100760683, 100766769, 100689427, 100757665, 100771382, 100762926, 100762635, 100752211, 103158988, 100773531, 100764709

Subsystem: ARGININE AND PROLINE METABOLISM